D-Glutamine and D-glutamate metabolism in Desulfobacterium autotrophicum (strain ATCC 43914 / DSM 3382 / HRM2)
Subsystem of Path2Models BMID000000140781, a genome-scale metabolic model of Desulfobacterium autotrophicum (strain ATCC 43914 / DSM 3382 / HRM2). It holds 6 reactions and 37 genes.
The model assigns no subsystems; reactions are grouped by the KEGG pathway of their KEGG reaction, so a group may be only a fragment of its pathway. Arrows are two-way because the pipeline did not curate directions.

1. UDP-N-acetylmuramoyl-L-alanine:D-glutamate ligase(ADP-forming), EC 6.3.2.9
   H(+) + ADP + phosphate + UDP-N-acetylmuramoyl-L-alanyl-D-glutamate(4-) <-> UDP-N-acetylmuramoyl-L-alaninate(3-) + ATP + D-glutamate  (intracellular)
   Genes: HRM2_12690 or MetaCyc_GHLR_1269_MONOMER
   KEGG R02783

2. glutamate racemase, EC 5.1.1.3
   L-glutamate <-> D-glutamate  (intracellular)
   Genes: HRM2_05220 or MetaCyc_GHLR_522_MONOMER
   KEGG R00260

3. UDP-N-acetylmuramate:L-alanine ligase (ADP-forming), EC 6.3.2.8
   H(+) + UDP-N-acetylmuramoyl-L-alaninate(3-) + ADP + phosphate <-> ATP + L-alanine zwitterion + UDP-N-acetyl-alpha-D-muramate  (intracellular)
   Genes: HRM2_12720 or MetaCyc_GHLR_1272_MONOMER or MetaCyc_GHLR_2047_MONOMER
   KEGG R03193

4. L-Glutamine amidohydrolase, EC 1.4.1.13, 1.4.7.1, 3.5.1.2, 3.5.1.38, 4.3.3.6, 6.3.5.4, 6.3.5.5
   H2O + L-glutamine zwitterion <-> NH4(+) + L-glutamate  (intracellular)
   Genes: HRM2_06820 or HRM2_45740 or MetaCyc_GHLR_3210_MONOMER or MetaCyc_GHLR_3982_MONOMER or MetaCyc_GHLR_586_MONOMER or MetaCyc_GHLR_845_MONOMER or MetaCyc_GHLR_2000_MONOMER or MetaCyc_GHLR_2281_MONOMER or MetaCyc_GHLR_2658_MONOMER or MetaCyc_GHLR_3234_MONOMER or MetaCyc_GHLR_3235_MONOMER or MetaCyc_GHLR_4274_MONOMER or MetaCyc_GHLR_4773_MONOMER or MetaCyc_GHLR_4774_MONOMER or MetaCyc_GHLR_4776_MONOMER
   KEGG R00256

5. L-glutamate:NAD+ oxidoreductase (deaminating), EC 1.4.1.2, 1.4.1.3, 1.4.1.4
   H2O + NAD(+) + L-glutamate <-> H(+) + NADH(2-) + NH4(+) + 2-oxoglutarate  (intracellular)
   Genes: HRM2_03510 or HRM2_38410 or HRM2_38710 or HRM2_41970 or HRM2_03260 or HRM2_08800 or HRM2_31380 or HRM2_32360 or HRM2_32370 or HRM2_47790 or MetaCyc_GHLR_351_MONOMER or MetaCyc_GHLR_3839_MONOMER or MetaCyc_GHLR_3869_MONOMER or MetaCyc_GHLR_4194_MONOMER
   KEGG R00243

6. L-Glutamate:NADP+ oxidoreductase (deaminating), EC 1.4.1.13, 1.4.1.2, 1.4.1.3, 1.4.1.4
   H2O + NADP(+) + L-glutamate <-> H(+) + NH4(+) + 2-oxoglutarate + NADPH  (intracellular)
   Genes: HRM2_03260 or HRM2_03510 or HRM2_08800 or HRM2_31380 or HRM2_32360 or HRM2_32370 or HRM2_38410 or HRM2_38710 or HRM2_41970 or HRM2_47790 or MetaCyc_GHLR_3210_MONOMER or MetaCyc_GHLR_326_MONOMER or MetaCyc_GHLR_845_MONOMER or MetaCyc_GHLR_2658_MONOMER or MetaCyc_GHLR_3234_MONOMER or MetaCyc_GHLR_3235_MONOMER or MetaCyc_GHLR_4274_MONOMER or MetaCyc_GHLR_4776_MONOMER
   KEGG R00248